A KEGG organism pathway
Organism: Helicovermis profundi (Prokaryotes > Bacteria > Clostridia > Helicovermis)
The steps and any description are KEGG's general ones. This genome's genes are matched to them by orthology.

Reaction sequence 1:
(1) IMP => Xanthosine 5'-phosphate. IMP + NAD+ + H2O <=> Xanthosine 5'-phosphate + NADH + H+ (R01130, EC 1.1.1.205). Catalysed by IMP dehydrogenase: guaB (HLPR_07120).
(2) Xanthosine 5'-phosphate => GMP. ATP + Xanthosine 5'-phosphate + Ammonia <=> AMP + Diphosphate + GMP (R01230, EC 6.3.5.2). Catalysed by GMP synthase (glutamine-hydrolysing): guaA (HLPR_07130). Alternatively: ATP + Xanthosine 5'-phosphate + L-Glutamine + H2O <=> AMP + Diphosphate + GMP + L-Glutamate (R01231, EC 6.3.5.2). Catalysed by GMP synthase (glutamine-hydrolysing): guaA.
(3) GMP <=> GDP. ATP + GMP <=> ADP + GDP (R00332, EC 2.7.4.8). Catalysed by guanylate kinase: gmk (HLPR_18030).
(4) GDP <=> GTP. ATP + GDP <=> ADP + GTP (R00330, EC 2.7.4.6). Catalysed by nucleoside-diphosphate kinase: ndk (HLPR_24190).

Reaction sequence 2:
(1) UMP <=> UDP. ATP + UMP <=> ADP + UDP (R00158, EC 2.7.4.22). Catalysed by uridylate kinase: pyrH (HLPR_16760).
(2) UDP <=> UTP. ATP + UDP <=> ADP + UTP (R00156, EC 2.7.4.6). Catalysed by nucleoside-diphosphate kinase: ndk.
(3) UTP => CTP. ATP + UTP + Ammonia <=> ADP + Orthophosphate + CTP (R00571, EC 6.3.4.2). Catalysed by CTP synthase: HLPR_26050. Alternatively: ATP + UTP + L-Glutamine + H2O <=> ADP + Orthophosphate + CTP + L-Glutamate (R00573, EC 6.3.4.2). Catalysed by CTP synthase: HLPR_26050.
(4) CTP <=> CDP. ATP + CDP <=> ADP + CTP (R00570, EC 2.7.4.6). Catalysed by nucleoside-diphosphate kinase: ndk.

Reaction sequence 3:
(1) IMP => N6-(1,2-Dicarboxyethyl)-AMP. GTP + IMP + L-Aspartate <=> GDP + Orthophosphate + N6-(1,2-Dicarboxyethyl)-AMP (R01135, EC 6.3.4.4). Catalysed by adenylosuccinate synthase: HLPR_27360.
(2) N6-(1,2-Dicarboxyethyl)-AMP => AMP. N6-(1,2-Dicarboxyethyl)-AMP <=> Fumarate + AMP (R01083, EC 4.3.2.2). Catalysed by adenylosuccinate lyase: purB (HLPR_14230).
(3) AMP <=> ADP. ATP + AMP <=> 2 ADP (R00127, EC 2.7.4.3). Catalysed by adenylate kinase: HLPR_24370.
(4) ADP <=> ATP. ATP + NDP <=> ADP + Nucleoside triphosphate (R00331, EC 2.7.4.6). Catalysed by nucleoside-diphosphate kinase: ndk.

Reaction sequence 4 (genes listed for only part of it):
(1) ADP => dADP. Reaction R02017. No gene is listed for this step.
(2) dADP <=> dATP. ATP + dADP <=> ADP + dATP (R01137, EC 2.7.4.6). Catalysed by nucleoside-diphosphate kinase: ndk.
(3) New starting compound: GDP => dGDP. Reaction R02019. No gene is listed for this step.
(4) dGDP <=> dGTP. ATP + dGDP <=> ADP + dGTP (R01857, EC 2.7.4.6). Catalysed by nucleoside-diphosphate kinase: ndk.
(5) New starting compound: CDP => dCDP. Reaction R02024. No gene is listed for this step.
(6) dCDP <=> dCTP. ATP + dCDP <=> ADP + dCTP (R02326, EC 2.7.4.6). Catalysed by nucleoside-diphosphate kinase: ndk.
(7) New starting compound: UDP <=> dUDP. Reaction R02018. No gene is listed for this step.
(8) dUDP <=> dUTP. ATP + dUDP <=> ADP + dUTP (R02331, EC 2.7.4.6). Catalysed by nucleoside-diphosphate kinase: ndk.

Reaction sequence 5 (genes listed for only part of it):
(1) UDP <=> dUDP. Reaction R02018. No gene is listed for this step.
(2) dUDP <=> dUTP. Reaction R02331 (ndk), as in step 8 of reaction sequence 4.
(3) dUTP => dUMP. dUTP + H2O <=> dUMP + Diphosphate (R02100, EC 3.6.1.23). Catalysed by dUTP diphosphatase: dut (HLPR_16510).
(4) dUMP => dTMP. Reaction R02101 or R06613. No gene is listed for this step.
(5) dTMP => dTDP. ATP + dTMP <=> ADP + dTDP (R02094, EC 2.7.4.9). Catalysed by dTMP kinase: HLPR_08000.
(6) dTDP <=> dTTP. ATP + dTDP <=> ADP + dTTP (R02093, EC 2.7.4.6). Catalysed by nucleoside-diphosphate kinase: ndk.

Reaction sequence 6 (genes listed for only part of it):
(1) GMP => Guanosine. Reaction R01227. No gene is listed for this step.
(2) Guanosine <=> Guanine. Guanosine + Orthophosphate <=> Guanine + alpha-D-Ribose 1-phosphate (R02147, EC 2.4.2.1). Catalysed by purine-nucleoside phosphorylase: HLPR_13390; purine-nucleoside phosphorylase: deoD (HLPR_10040); purine-nucleoside/S-methyl-5'-thioadenosine phosphorylase / adenosine deaminase: pgeF (HLPR_18220).
(3) Guanine => Xanthine. Guanine + H2O <=> Xanthine + Ammonia (R01676, EC 3.5.4.3). Catalysed by guanine deaminase: HLPR_12580.
(4) Xanthine => Urate. Reaction R02103 or R02107. No gene is listed for this step.

Further reactions:
- Adenosine => Inosine. Adenosine + H2O <=> Inosine + Ammonia (R01560, EC 3.5.4.4). Catalysed by adenosine deaminase: add (HLPR_21170); purine-nucleoside/S-methyl-5'-thioadenosine phosphorylase / adenosine deaminase: pgeF.
- Inosine <=> Hypoxanthine. Inosine + Orthophosphate <=> Hypoxanthine + alpha-D-Ribose 1-phosphate (R01863, EC 2.4.2.1). Catalysed by purine-nucleoside phosphorylase: HLPR_13390; purine-nucleoside phosphorylase: deoD; purine-nucleoside/S-methyl-5'-thioadenosine phosphorylase / adenosine deaminase: pgeF.
- Adenine <=> AMP. AMP + Diphosphate <=> Adenine + 5-Phospho-alpha-D-ribose 1-diphosphate (R00190, EC 2.4.2.7). Catalysed by adenine phosphoribosyltransferase: HLPR_14500.
- Adenine => Hypoxanthine. Adenine + H2O <=> Hypoxanthine + Ammonia (R01244, EC 3.5.4.2). Catalysed by adenine deaminase: ade_1 (HLPR_02870), ade_2 (HLPR_02920).
- Hypoxanthine => IMP. IMP + Diphosphate <=> Hypoxanthine + 5-Phospho-alpha-D-ribose 1-diphosphate (R01132, EC 2.4.2.8). Catalysed by hypoxanthine phosphoribosyltransferase: hpt_1 (HLPR_17520), hpt_2 (HLPR_19460).
- dGTP => Deoxyguanosine. dGTP + H2O <=> Deoxyguanosine + Triphosphate (R01856, EC 3.1.5.1). Catalysed by dGTPase: HLPR_04660, HLPR_19950.
- Deoxyguanosine <=> Guanine. Deoxyguanosine + Orthophosphate <=> Guanine + 2-Deoxy-D-ribose 1-phosphate (R01969, EC 2.4.2.1). Catalysed by purine-nucleoside phosphorylase: HLPR_13390; purine-nucleoside phosphorylase: deoD.
- Guanine => GMP. GMP + Diphosphate <=> Guanine + 5-Phospho-alpha-D-ribose 1-diphosphate (R01229, EC 2.4.2.22, 2.4.2.8). Catalysed by hypoxanthine phosphoribosyltransferase: hpt_1, hpt_2; xanthine phosphoribosyltransferase: HLPR_14690.
- dGMP <=> dGDP. ATP + dGMP <=> ADP + dGDP (R02090, EC 2.7.4.8). Catalysed by guanylate kinase: gmk.
- Uracil => UMP. UMP + Diphosphate <=> Uracil + 5-Phospho-alpha-D-ribose 1-diphosphate (R00966, EC 2.4.2.9). Catalysed by uracil phosphoribosyltransferase: upp (HLPR_25800); pyrimidine operon attenuation protein / uracil phosphoribosyltransferase: pyrR (HLPR_18100).
- Uridine => UMP. ATP + Uridine <=> ADP + UMP (R00964, EC 2.7.1.48). Catalysed by uridine kinase: HLPR_04050, udk (HLPR_13040).
- Uridine => UMP. GTP + Uridine <=> GDP + UMP (R00968, EC 2.7.1.48). Catalysed by uridine kinase: HLPR_04050, udk.
- Uridine <=> Uracil. Uridine + Orthophosphate <=> Uracil + alpha-D-Ribose 1-phosphate (R01876, EC 2.4.2.2). Catalysed by pyrimidine-nucleoside phosphorylase: HLPR_13400.
- Cytidine => CMP. ATP + Cytidine <=> ADP + CMP (R00513, EC 2.7.1.48). Catalysed by uridine kinase: HLPR_04050, udk.
- CMP <=> CDP. ATP + CMP <=> ADP + CDP (R00512, EC 2.7.4.25). Catalysed by CMP/dCMP kinase: cmk (HLPR_13770).
- Cytidine => CMP. GTP + Cytidine <=> GDP + CMP (R00517, EC 2.7.1.48). Catalysed by uridine kinase: HLPR_04050, udk.
- Cytidine => Uridine. Cytidine + H2O <=> Uridine + Ammonia (R01878, EC 3.5.4.5). Catalysed by cytidine deaminase: HLPR_20040.
- Cytidine <=> Cytosine. Cytidine + Orthophosphate <=> Cytosine + alpha-D-Ribose 1-phosphate (R02296, EC 2.4.2.2). Catalysed by pyrimidine-nucleoside phosphorylase: HLPR_13400.
- dCMP => dUMP. dCMP + H2O <=> dUMP + Ammonia (R01663, EC 3.5.4.12). Catalysed by dCMP deaminase: HLPR_25790.
- dUMP => dUDP. ATP + dUMP <=> ADP + dUDP (R02098, EC 2.7.4.9). Catalysed by dTMP kinase: HLPR_08000.
- Deoxyuridine => dUMP. ATP + Deoxyuridine <=> ADP + dUMP (R02099, EC 2.7.1.21). Catalysed by thymidine kinase: HLPR_25880.
- dCMP <=> dCDP. ATP + dCMP <=> ADP + dCDP (R01665, EC 2.7.4.25). Catalysed by CMP/dCMP kinase: cmk.
- Deoxycytidine => Deoxyuridine. Deoxycytidine + H2O <=> Deoxyuridine + Ammonia (R02485, EC 3.5.4.5). Catalysed by cytidine deaminase: HLPR_20040.
- Thymidine => dTMP. ATP + Thymidine <=> ADP + dTMP (R01567, EC 2.7.1.21). Catalysed by thymidine kinase: HLPR_25880.
- Thymidine <=> Thymine. Thymidine + Orthophosphate <=> Thymine + 2-Deoxy-D-ribose 1-phosphate (R01570, EC 2.4.2.2). Catalysed by pyrimidine-nucleoside phosphorylase: HLPR_13400.
- dTTP => dTMP. dTTP + H2O <=> dTMP + Diphosphate (R11323, EC 3.6.1.-). Catalysed by nucleoside triphosphate pyrophosphatase: HLPR_22620.
- Adenosine <=> Adenine. Adenosine + Orthophosphate <=> Adenine + alpha-D-Ribose 1-phosphate (R01561, EC 2.4.2.1). Catalysed by purine-nucleoside phosphorylase: HLPR_13390; purine-nucleoside phosphorylase: deoD; purine-nucleoside/S-methyl-5'-thioadenosine phosphorylase / adenosine deaminase: pgeF.
- Xanthine => Xanthosine 5'-phosphate. Xanthosine 5'-phosphate + Diphosphate <=> Xanthine + 5-Phospho-alpha-D-ribose 1-diphosphate (R02142, EC 2.4.2.22, 2.4.2.8). Catalysed by hypoxanthine phosphoribosyltransferase: hpt_1, hpt_2; xanthine phosphoribosyltransferase: HLPR_14690.
- Xanthosine <=> Xanthine. Xanthosine + Orthophosphate <=> Xanthine + alpha-D-Ribose 1-phosphate (R02297, EC 2.4.2.1). Catalysed by purine-nucleoside phosphorylase: HLPR_13390; purine-nucleoside phosphorylase: deoD.
- ATP => ADP. ATP + H2O <=> ADP + Orthophosphate (R00086, EC 3.6.1.15). Catalysed by nucleoside-triphosphatase: HLPR_12140.
- ATP => dATP. ATP + Formate <=> dATP + CO2 + H2O (R11634, EC 1.1.98.6). Catalysed by ribonucleoside-triphosphate reductase (formate): HLPR_00410.
- GTP => dGTP. GTP + Formate <=> dGTP + CO2 + H2O (R11633, EC 1.1.98.6). Catalysed by ribonucleoside-triphosphate reductase (formate): HLPR_00410.
- UTP => UMP. UTP + H2O <=> UMP + Diphosphate (R00662, EC 3.6.1.-). Catalysed by nucleoside triphosphate pyrophosphatase: HLPR_22620.
- UTP => dUTP. UTP + Formate <=> dUTP + CO2 + H2O (R11635, EC 1.1.98.6). Catalysed by ribonucleoside-triphosphate reductase (formate): HLPR_00410.
- CTP => CMP. CTP + H2O <=> CMP + Diphosphate (R00515, EC 3.6.1.-). Catalysed by nucleoside triphosphate pyrophosphatase: HLPR_22620.
- CTP => dCTP. CTP + Formate <=> dCTP + CO2 + H2O (R11636, EC 1.1.98.6). Catalysed by ribonucleoside-triphosphate reductase (formate): HLPR_00410.
- XTP => Xanthosine 5'-phosphate. XTP + H2O <=> Xanthosine 5'-phosphate + Diphosphate (R02720, EC 3.6.1.66). Catalysed by XTP/dITP diphosphohydrolase: HLPR_21910.
- dIDP <=> dITP. ATP + dIDP <=> ADP + dITP (R03530, EC 2.7.4.6). Catalysed by nucleoside-diphosphate kinase: ndk.
- dITP => 2'-Deoxyinosine 5'-phosphate. dITP + H2O <=> 2'-Deoxyinosine 5'-phosphate + Diphosphate (R03531, EC 3.6.1.66). Catalysed by XTP/dITP diphosphohydrolase: HLPR_21910.
- Deoxyinosine <=> Hypoxanthine. Deoxyinosine + Orthophosphate <=> Hypoxanthine + 2-Deoxy-D-ribose 1-phosphate (R02748, EC 2.4.2.1). Catalysed by purine-nucleoside phosphorylase: HLPR_13390; purine-nucleoside phosphorylase: deoD.
- IDP <=> ITP. ATP + IDP <=> ADP + ITP (R00722, EC 2.7.4.6). Catalysed by nucleoside-diphosphate kinase: ndk.
- dAMP <=> dADP. ATP + dAMP <=> ADP + dADP (R01547, EC 2.7.4.3). Catalysed by adenylate kinase: HLPR_24370.
- Deoxyadenosine => Deoxyinosine. Deoxyadenosine + H2O <=> Deoxyinosine + Ammonia (R02556, EC 3.5.4.4). Catalysed by adenosine deaminase: add.
- Deoxyadenosine <=> Adenine. Deoxyadenosine + Orthophosphate <=> Adenine + 2-Deoxy-D-ribose 1-phosphate (R02557, EC 2.4.2.1). Catalysed by purine-nucleoside phosphorylase: HLPR_13390; purine-nucleoside phosphorylase: deoD.

Name of this pathway: Nucleotide metabolism - Helicovermis profundi
KEGG pathway hprf01232
Class: Pathway map

Modules complete in this genome:
- Adenine ribonucleotide biosynthesis, IMP => ADP,ATP (M00049)
- Guanine ribonucleotide biosynthesis, IMP => GDP,GTP (M00050)
- Pyrimidine ribonucleotide biosynthesis, UMP => UDP/UTP,CDP/CTP (M00052)
